Glycerophospholipid metabolism in an organism or community that the file does not name
Subsystem of model_spneumoniaeR6 (BioSystemsUM/BioISO), a genome-scale metabolic model of an organism or community that the file does not name. It holds 10 reactions and 10 genes.

reaction | equation | compartment | EC | gene rule | PMID
R01021_C3_cytop: ATP+Choline=>ADP+Cholinephosphate | ATP + Choline -> Choline phosphate + ADP | cytoplasmic | 2.7.1.32 | pck [spr1147] | -
R00844_C3_cytop: Glyceronephosphate+NADPH+H+=>sn-Glycerol3-phosphate+NADP+ | H+ + Glycerone phosphate + NADPH -> NADP+ + sn-Glycerol 3-phosphate | cytoplasmic | 1.1.1.94 | spr0218 or gpsA [spr1902] | -
R01801_C3_cytop: CDP-diacylglycerol+sn-Glycerol3-phosphate=>CMP+Phosphatidylglycerophosphate | CDP-diacylglycerol + sn-Glycerol 3-phosphate -> CMP + Phosphatidylglycerophosphate | cytoplasmic | 2.7.8.5 | pgsA [spr2027] | -
R02029_C3_cytop: Phosphatidylglycerophosphate+H2O=>Phosphatidylglycerol+Orthophosphate | H2O + Phosphatidylglycerophosphate -> Phosphatidylglycerol + Orthophosphate | cytoplasmic | 3.1.3.27 | spr1189 | -
R02030_C3_cytop: Phosphatidylglycerol+CDP-diacylglycerol=>Cardiolipin+CMP | CDP-diacylglycerol + Phosphatidylglycerol -> CMP + Cardiolipin | cytoplasmic | - | - | -
R07390_C3_cytop: 2phosphatidylglycerol=>cardiolipin+glycerol | 2 Phosphatidylglycerol -> Glycerol + Cardiolipin | cytoplasmic | - | spr0180 | -
R00842_C3_cytop: Glyceronephosphate+NADH+H+=>sn-Glycerol3-phosphate+NAD+ | NADH + H+ + Glycerone phosphate -> sn-Glycerol 3-phosphate + NAD+ | cytoplasmic | 1.1.1.8, 1.1.1.94 | spr0218 or gpsA [spr1902] | -
R02240_C3_cytop: ATP+1,2-Diacyl-sn-glycerol=>ADP+Phosphatidate | 1,2-Diacyl-sn-glycerol + ATP -> Phosphatidate + ADP | cytoplasmic | 2.7.1.107 | dgkA [spr0870] | -
R02239_C3_cytop: Phosphatidate+H2O=>1,2-Diacyl-sn-glycerol+Orthophosphate | H2O + Phosphatidate -> 1,2-Diacyl-sn-glycerol + Orthophosphate | cytoplasmic | 3.1.3.4, 3.1.3.81 | spr1732 or spr0434 | -
R01799_C3_cytop: CTP+Phosphatidate=>Diphosphate+CDP-diacylglycerol | CTP + Phosphatidate -> CDP-diacylglycerol + Diphosphate | cytoplasmic | 2.7.7.41 | cdsA [spr0241] | -